One subsystem of iEcun (maureencarey/paradigm), a genome-scale metabolic model of an organism or community that the file does not name: 5 reactions and 9 genes.
The model file names no subsystems; reactions are grouped by the subsystem or pathway that their identifiers have in BiGG, VMH, KEGG or MetaCyc, so a group may be only a fragment of its pathway.

1. 1D-myo-Inositol 3-phosphate phosphohydrolase, EC 3.1.3.25
   H2O + 1D-myo-Inositol 3-phosphate => Myo-Inositol + Phosphate  (cytoplasm)
   Genes: AEWD_081400

2. Phosphatidylinositol-4,5-bisphosphate 5-phosphatase, EC 3.1.3.36
   H2O + Phosphatidylinositol 4,5-bisphosphate => 1-phosphatidyl-1D-myo-inositol 4-phosphate(3-) + Phosphate  (cytoplasm)
   Genes: AEWD_091440 or AEWD_101300

3. Phosphatidylinositol 3-kinase, EC 2.7.1.137, 2.7.1.154
   ATP + 1-phosphatidyl-1D-myo-inositol(1-) => ADP + H+ + 1-phosphatidyl-1D-myo-inositol 3-phosphate(3-)  (cytoplasm)
   Genes: AEWD_100500

4. Phosphatidylinositol 3-phosphate 5-kinase, EC 2.7.1.150
   ATP + 1-phosphatidyl-1D-myo-inositol 3-phosphate(3-) => ADP + H+ + 1-phosphatidyl-1D-myo-inositol 3,5-bisphosphate(5-)  (cytoplasm)
   Genes: AEWD_020480 or AEWD_060460 or AEWD_060950 or AEWD_100130

5. Phosphatidylinositol 4,5-bisphosphate 3-kinase, EC 2.7.1.153
   ATP + Phosphatidylinositol 4,5-bisphosphate => ADP + H+ + 1-phosphatidyl-1D-myo-inositol 3,4,5-trisphosphate(7-)  (cytoplasm)
   Genes: AEWD_110470

Genes: AEWD_020480, AEWD_060460, AEWD_060950, AEWD_100130, AEWD_081400, AEWD_091440, AEWD_101300, AEWD_100500, AEWD_110470

Subsystem: Inositol phosphate metabolism